One subsystem of AGORA2 Staphylococcus aureus M0822, a genome-scale metabolic model of Staphylococcus aureus M0822, version 2.01: 5 reactions and 3 genes.

reaction | equation | compartment | EC | gene rule | PMID
beta-fructofuranosidase | H2O + Sucrose 6-phosphate -> D-Fructose + D-Glucose 6-phosphate | cytosol | 3.2.1.26 | - | -
Alpha-Glucosidase | H2O + Maltose -> 2 D-glucose | cytosol | 3.2.1.20 | B463_RS10960 | -
maltose-6-phosphate hydrolase | H2O + Maltose 6-phosphate -> D-Glucose 6-phosphate + D-glucose | cytosol | 3.2.1.122 | - | -
maltose O-acetyltransferase | Acetyl-CoA + Maltose <-> Acetyl-maltose + CoA | cytosol | 2.3.1.79 | B463_RS16575 | -
trehalose-6-phosphate hydrolase | H2O + alpha,alpha-Trehalose 6-phosphate -> D-Glucose 6-phosphate + D-glucose | cytosol | 3.2.1.93 | B463_RS05995 | -

Genes: B463_RS10960, B463_RS16575, B463_RS05995

Subsystem: Starch and sucrose metabolism